A KEGG organism pathway
Organism: Pandoraea sp. XJJ-1 (Prokaryotes > Bacteria > Betaproteobacteria > Pandoraea)
Projected from a reference pathway through KEGG orthologs, so not all of it need apply to this organism.
Only part of this genome's gene assignments is listed here.

Reactions
* Succinate + Quinone => Fumarate + Hydroquinone. Quinone + Succinate <=> Hydroquinone + Fumarate (R02164, EC 1.3.5.1). Catalysed by succinate dehydrogenase flavoprotein subunit: sdhA (OYT13_08680); succinate dehydrogenase cytochrome b subunit: sdhC (OYT13_08670); succinate dehydrogenase membrane anchor subunit: sdhD (OYT13_08675).
* Ubiquinone + NADH + H+ => Ubiquinol + NAD+. Ubiquinone + NADH + H+ + 4 H+ <=> Ubiquinol + NAD+ + 4 H+ (R11945, EC 7.1.1.2). Catalysed by NADH-quinone oxidoreductase subunit B: OYT13_08475; NADH-quinone oxidoreductase subunit E: nuoE (OYT13_08490); NADH-quinone oxidoreductase subunit F: nuoF (OYT13_08495); NADH-quinone oxidoreductase subunit G: nuoG (OYT13_08500); NADH-quinone oxidoreductase subunit H: nuoH (OYT13_08505); NADH-quinone oxidoreductase subunit I: nuoI (OYT13_08510); NADH-quinone oxidoreductase subunit K: nuoK (OYT13_08520); NADH-quinone oxidoreductase subunit L: nuoL (OYT13_08525); NADH-quinone oxidoreductase subunit M: OYT13_08530; NADH-quinone oxidoreductase subunit N: nuoN (OYT13_08535).

Other genes on the map
* petA (OYT13_22760): ubiquinol-cytochrome c reductase iron-sulfur subunit [K00411; EC 7.1.1.8]
* cydX (OYT13_02440): cytochrome bd-I ubiquinol oxidase subunit X [K00424; EC 7.1.1.7]
* cydB (OYT13_02445): cytochrome bd ubiquinol oxidase subunit II [K00426; EC 7.1.1.7]
* cydB (OYT13_15150): cytochrome bd ubiquinol oxidase subunit II [K00426; EC 7.1.1.7]
* ppk1 (OYT13_16030): polyphosphate kinase [K00937; EC 2.7.4.1]
* ppa (OYT13_05970): inorganic pyrophosphatase [K01507; EC 3.6.1.1]
* OYT13_24515: F0F1 ATP synthase subunit B [K02109]
* atpD (OYT13_01740): F-type H+/Na+-transporting ATPase subunit beta [K02112; EC 7.1.2.2, 7.2.2.1]
* atpD (OYT13_24495): F-type H+/Na+-transporting ATPase subunit beta [K02112; EC 7.1.2.2, 7.2.2.1]
* OYT13_24510: F0F1 ATP synthase subunit delta [K02113]
* OYT13_01735: F0F1 ATP synthase subunit epsilon [K02114]
* atpG (OYT13_24500): F0F1 ATP synthase subunit gamma [K02115]
* cyoE (OYT13_02430): heme o synthase [K02257; EC 2.5.1.141]
* OYT13_02395: cytochrome c oxidase assembly protein [K02258]
* ctaD (OYT13_02385): cytochrome c oxidase subunit I [K02274; EC 7.1.1.9]
* ctaD (OYT13_23655): cytochrome c oxidase subunit I [K02274; EC 7.1.1.9]
* cyoA (OYT13_04725): cytochrome o ubiquinol oxidase subunit II [K02297; EC 7.1.1.3]
* cyoA (OYT13_17490): cytochrome o ubiquinol oxidase subunit II [K02297; EC 7.1.1.3]
* cyoB (OYT13_04720): cytochrome o ubiquinol oxidase subunit I [K02298; EC 7.1.1.3]
* cyoB (OYT13_17485): cytochrome o ubiquinol oxidase subunit I [K02298; EC 7.1.1.3]
* OYT13_05455: cytochrome C' [K08738]
* ppk2 (OYT13_11940): polyphosphate kinase [K22468; EC 2.7.4.34]
* ppk2 (OYT13_19265): polyphosphate kinase [K22468; EC 2.7.4.34]

This pathway is Oxidative phosphorylation - Pandoraea sp. XJJ-1.
KEGG pathway panx00190
Class: Metabolism > Energy metabolism

Modules complete in this genome
* NADH:quinone oxidoreductase, prokaryotes (M00144)
* Succinate dehydrogenase, prokaryotes (M00149)
* Cytochrome bc1 complex respiratory unit (M00151)
* F-type ATPase, prokaryotes and chloroplasts (M00157)
